One subsystem of iLME620 (saranicolesousa/Project), a genome-scale metabolic model of an organism or community that the file does not name: 22 reactions.

1. tyrosyl-tRNA synthetase, EC 6.1.1.1
   ATP + tRNA(Tyr) + L-Tyrosine -> L-Tyrosyl-tRNA(Tyr) + Diphosphate + AMP  (unknownCompartment1)

2. Methionyl-tRNA synthetase, EC 6.1.1.10
   ATP + tRNA(Met) + L-Methionine -> L-Methionyl-tRNA (Met) + Diphosphate + AMP  (unknownCompartment1)

3. Seryl-tRNA synthetase, EC 6.1.1.11
   ATP + tRNA(Ser) + L-Serine -> L-Seryl-tRNA(Ser) + Diphosphate + AMP  (unknownCompartment1)

4. Seryl-tRNA synthetase (selenocystein), EC 6.1.1.11
   ATP + L-Serine + tRNA(SeCys) -> Diphosphate + AMP + L-Seryl-tRNA(Sec)  (unknownCompartment1)

5. Aspartyl-tRNA synthetase, EC 6.1.1.12
   ATP + tRNA(Asp) + L-Aspartate -> L-Aspartyl-tRNA(Asp) + Diphosphate + AMP  (unknownCompartment1)

6. aspartyl-tRNAAsn amidotransferase, EC 6.3.5.4
   H2O + ATP + L-Aspartyl-tRNA(Asp) + L-Glutamine -> ADP + H+ + Phosphate + L-Asparaginyl-tRNA(Asn) + L-Glutamate  (unknownCompartment1)

7. Glutamyl-tRNA synthetase, EC 6.1.1.17
   ATP + tRNA (Glu) + L-Glutamate -> L-Glutamyl-tRNA(Glu) + Diphosphate + AMP  (unknownCompartment1)

8. glutamyl-tRNA(Gln) amidotransferase, EC 6.3.5.7
   H2O + ATP + L-Glutamyl-tRNA(Glu) + L-Glutamine -> ADP + H+ + Phosphate + L-Glutaminyl-tRNA(Gln) + L-Glutamate  (unknownCompartment1)

9. Glycyl-tRNA synthetase, EC 6.1.1.14
   ATP + tRNA(Gly) + Glycine -> Glycyl-tRNA(Gly) + Diphosphate + AMP  (unknownCompartment1)

10. Prolyl-tRNA synthetase, EC 6.1.1.15
   ATP + tRNA(Pro) + L-Proline -> L-Prolyl-tRNA(Pro) + Diphosphate + AMP  (unknownCompartment1)

11. Cysteinyl-tRNA synthetase, EC 6.1.1.16
   ATP + tRNA(Cys) + L-Cysteine -> L-Cysteinyl-tRNA(Cys) + Diphosphate + AMP  (unknownCompartment1)

12. Arginyl-tRNA synthetase, EC 6.1.1.19
   ATP + tRNA(Arg) + L-Arginine -> L-Arginyl-tRNA(Arg) + Diphosphate + AMP  (unknownCompartment1)

13. Tryptophanyl-tRNA synthetase, EC 6.1.1.2
   ATP + tRNA(Trp) + L-Tryptophan -> L-Tryptophanyl-tRNA(Trp) + Diphosphate + AMP  (unknownCompartment1)

14. Phenylalanyl-tRNA synthetase, EC 6.1.1.20
   ATP + tRNA(Phe) + L-Phenylalanine -> L-Phenylalanyl-tRNA(Phe) + Diphosphate + AMP  (unknownCompartment1)

15. Histidyl-tRNA synthetase, EC 6.1.1.21
   ATP + tRNA(His) + L-Histidine -> L-Histidyl-tRNA(His) + Diphosphate + AMP  (unknownCompartment1)

16. Asparaginyl-tRNA synthetase, EC 6.1.1.22
   ATP + L-Asparagine + tRNA(Asn) -> L-Asparaginyl-tRNA(Asn) + Diphosphate + AMP  (unknownCompartment1) Closed in the default model.

17. Threonyl-tRNA synthetase, EC 6.1.1.3
   ATP + tRNA(Thr) + L-Threonine -> L-Threonyl-tRNA(Thr) + Diphosphate + AMP  (unknownCompartment1)

18. Leucyl-tRNA synthetase, EC 6.1.1.4
   ATP + tRNA(Leu) + L-Leucine -> L-Leucyl-tRNA(Leu) + Diphosphate + AMP  (unknownCompartment1)

19. Isoleucyl-tRNA synthetase, EC 6.1.1.5
   ATP + tRNA(Ile) + L-Isoleucine -> L-Isoleucyl-tRNA(Ile) + Diphosphate + AMP  (unknownCompartment1)

20. Lysyl-tRNA synthetase, EC 6.1.1.6
   ATP + tRNA(Lys) + L-Lysine -> L-Lysine-tRNA (Lys) + Diphosphate + AMP  (unknownCompartment1)

21. Alanyl-tRNA synthetase, EC 6.1.1.7
   ATP + tRNA(Ala) + L-Alanine -> L-Alanyl-tRNA(Ala) + Diphosphate + AMP  (unknownCompartment1)

22. Valyl-tRNA synthetase, EC 6.1.1.9
   ATP + tRNA(Val) + L-Valine -> L-Valyl-tRNA(Val) + Diphosphate + AMP  (unknownCompartment1)

Subsystem: Aminoacyl-tRNA biosynthesis